One subsystem of Path2Models BMID000000141061, a genome-scale metabolic model of Chlamydia trachomatis serovar A (strain HAR-13 / ATCC VR-571B): 5 reactions and 5 genes.
The model assigns no subsystems; reactions are grouped by the KEGG pathway of their KEGG reaction, so a group may be only a fragment of its pathway. Arrows are two-way because the pipeline did not curate directions.

- H(+) + ADP + phosphate + UDP-N-acetylmuramoyl-L-alanyl-D-glutamate(4-) <-> UDP-N-acetylmuramoyl-L-alaninate(3-) + ATP + D-glutamate in the intracellular. UDP-N-acetylmuramoyl-L-alanine:D-glutamate ligase(ADP-forming) (EC 6.3.2.9), encoded by CTA_0828 or MetaCyc_GJU4_807_MONOMER. KEGG R02783.
- L-glutamate <-> D-glutamate in the intracellular. glutamate racemase (EC 5.1.1.3), no gene assigned. KEGG R00260.
- H(+) + UDP-N-acetylmuramoyl-L-alaninate(3-) + ADP + phosphate <-> ATP + L-alanine zwitterion + UDP-N-acetyl-alpha-D-muramate in the intracellular. UDP-N-acetylmuramate:L-alanine ligase (ADP-forming) (EC 6.3.2.8), encoded by CTA_0832 or MetaCyc_GJU4_811_MONOMER. KEGG R03193.
- H2O + NAD(+) + L-glutamate <-> H(+) + NADH(2-) + NH4(+) + 2-oxoglutarate in the intracellular. L-glutamate:NAD+ oxidoreductase (deaminating) (EC 1.4.1.2, 1.4.1.3, 1.4.1.4), encoded by CTA_0692. KEGG R00243.
- H2O + NADP(+) + L-glutamate <-> H(+) + NH4(+) + 2-oxoglutarate + NADPH in the intracellular. L-Glutamate:NADP+ oxidoreductase (deaminating) (EC 1.4.1.13, 1.4.1.2, 1.4.1.3, 1.4.1.4), encoded by CTA_0692. KEGG R00248.

Subsystem: D-Glutamine and D-glutamate metabolism